Beta oxidation of phytanic acid (peroxisomal) in Homo sapiens
Subsystem of blankName (saracardoso/Metabolic_Models), a genome-scale metabolic model of Homo sapiens. It holds 21 reactions and 24 genes.

1. MAR03480, EC 6.2.1.24
   AMP + phytanoyl-CoA + PPi <-> ATP + CoA + phytanic acid  (cytosol)
   Genes: SLC27A2
   Evidence: PMID 11356164, 11356164
   KEGG R03631; MetaNetX MNXR103785, MNXR108311

2. MAR03482, EC 6.2.1.24
   AMP + phytanoyl-CoA + PPi <-> ATP + CoA + phytanic acid  (peroxisome)
   Genes: SLC27A2
   Evidence: PMID 11356164, 11356164, 10198260
   KEGG R03631; MetaNetX MNXR108311

3. MAR03484, EC 1.14.11.18
   AKG + O2 + phytanoyl-CoA -> 2-hydroxyphytanoyl-CoA + CO2 + succinate  (peroxisome)
   Genes: PHYH
   Evidence: PMID 8954107, 8954107, 16186124, 11555634
   KEGG R05722; MetaNetX MNXR109782

4. MAR03486, EC 4.1.-.-
   2-hydroxyphytanoyl-CoA -> 2(S)-pristanal + formyl-CoA  (peroxisome)
   Genes: HACL1 or KRTAP11-1
   Evidence: PMID 10468558, 10468558, 9166898
   MetaNetX MNXR118525

5. MAR03488, EC 1.14.11.18
   2(S)-pristanal + H2O + NAD+ -> (2R,6S,10S)-pristanate + 2 H+ + NADH  (peroxisome)
   Genes: PHYH
   Evidence: PMID 9662422, 9662422, 11356164, 11356164
   MetaNetX MNXR95747

6. MAR03489, EC 6.2.1.3
   (2R,6S,10S)-pristanate + ATP + CoA <-> (2S)-pristanoyl-CoA + AMP + PPi  (peroxisome)
   Genes: ACSL4 or ACSBG1 or ACOT2 or ACSL3 or ACSBG2 or SLC27A2 or ACSL1 or ACSL6 or ACOT4 or ACSL5 or MEIKIN
   Evidence: PMID 11356164, 11356164

7. MAR03498, EC 1.3.3.6
   (2S)-pristanoyl-CoA + O2 -> H2O2 + trans-2,3-dehydropristanoyl-CoA  (peroxisome)
   Genes: ACOX3 or ACOX1
   Evidence: PMID 11356164, 9271077, 11356164, 8387517, 8943006, 15599942
   MetaNetX MNXR124340

8. MAR03501, EC 4.2.1.17
   H2O + trans-2,3-dehydropristanoyl-CoA -> 3-hydroxypristanoyl-CoA  (peroxisome)
   Genes: HADHA and EHHADH and ECI1 and ECI2
   Evidence: PMID 11060359, 16385454, 8902629, 9089413
   MetaNetX MNXR124341

9. MAR03503, EC 1.1.1.35, 1.1.1.211
   3-hydroxypristanoyl-CoA + NAD+ -> 3-ketopristanoyl-CoA + H+ + NADH  (peroxisome)
   Genes: ACAA1 and EHHADH and HSD17B4
   Evidence: PMID 11060359, 16385454, 8902629, 9089413

10. MAR03505, EC 2.3.1.154
   3-ketopristanoyl-CoA + CoA -> 4,8,12-trimethyltridecanoyl-CoA + propanoyl-CoA  (peroxisome)
   Genes: ACAA1 and MYO5B
   Evidence: PMID 10706581, 16685654
   KEGG R05330; MetaNetX MNXR109488

11. MAR03506, EC 1.3.3.6
   4,8,12-trimethyltridecanoyl-CoA + O2 -> (4R,8R,12R)-trimethyl-(2E)-tridecenoyl-CoA + H2O2  (peroxisome)
   Genes: ACOX3 or ACOX1
   Evidence: PMID 11356164, 9271077, 11356164, 9271077, 9469587

12. MAR03508, EC 4.2.1.17
   (4R,8R,12R)-trimethyl-(2E)-tridecenoyl-CoA + H2O -> 3(R)-hydroxy-(4R,8R,12R)-trimethyl-tridecanoyl-CoA  (peroxisome)
   Genes: HADHA and EHHADH and ECI1 and ECI2
   Evidence: PMID 11060359, 11060359

13. MAR03509, EC 1.1.1.35, 1.1.1.211
   3(R)-hydroxy-(4R,8R,12R)-trimethyl-tridecanoyl-CoA + NAD+ -> 3-oxo-(4R,8R,12R)-trimethyl-tridecanoyl-CoA + H+ + NADH  (peroxisome)
   Genes: ACAA1 and EHHADH and HSD17B4
   Evidence: PMID 11060359, 11060359

14. MAR03510, EC 2.3.1.16
   3-oxo-(4R,8R,12R)-trimethyl-tridecanoyl-CoA + CoA -> (2R,6R,10R)-trimethyl-hendecanoyl-CoA + acetyl-CoA  (peroxisome)
   Genes: ACAA1 and MYO5B
   Evidence: PMID 11060359, 11060359

15. MAR03511, EC 5.1.99.4
   (2R,6R,10R)-trimethyl-hendecanoyl-CoA -> (2S,6R,10R)-trimethyl-hendecanoyl-CoA  (peroxisome)
   Genes: AMACR
   Evidence: PMID 11060359, 11060359

16. MAR03512, EC 1.3.3.6
   (2S,6R,10R)-trimethyl-hendecanoyl-CoA + O2 -> (2S,6R,10R)-trimethyl-(2E)-hendecenoyl-CoA + H2O2  (peroxisome)
   Genes: ACOX3 or ACOX1
   Evidence: PMID 11356164, 9271077, 11356164, 9271077

17. MAR03513, EC 4.2.1.17
   (2S,6R,10R)-trimethyl-(2E)-hendecenoyl-CoA + H2O -> 3(R)-hydroxy-(2S,6R,10)-trimethyl-hendecanoyl-CoA  (peroxisome)
   Genes: HADHA and EHHADH and ECI1 and ECI2
   Evidence: PMID 11060359, 11060359

18. MAR03514, EC 1.1.1.35, 1.1.1.211
   3(R)-hydroxy-(2S,6R,10)-trimethyl-hendecanoyl-CoA + NAD+ -> 3-oxo-(2S,6R,10R)-trimethyl-hendecanoyl-CoA + H+ + NADH  (peroxisome)
   Genes: ACAA1 and EHHADH and HSD17B4
   Evidence: PMID 11060359, 11060359

19. MAR03515, EC 2.3.1.154
   3-oxo-(2S,6R,10R)-trimethyl-hendecanoyl-CoA + CoA -> 4(R),8-dimethyl-nonanoyl-CoA + propanoyl-CoA  (peroxisome)
   Genes: ACAA1 and MYO5B
   Evidence: PMID 11060359, 11060359

20. MAR03491, EC 5.1.99.4
   (2R)-pristanoyl-CoA -> (2S)-pristanoyl-CoA  (peroxisome)
   Genes: AMACR
   Evidence: PMID 11060344, 11060359, 7649182
   Rhea 40450, 40447; MetaNetX MNXR124916 Closed in the default model.

21. MAR03493, EC 6.2.1.-
   (2R)-pristanoyl-CoA + AMP + PPi -> ATP + CoA + pristanic acid  (peroxisome)
   Genes: SLC27A2
   Evidence: PMID 11356164, 11356164, 10198260
   MetaNetX MNXR103786, MNXR123753 Closed in the default model.